One subsystem of Recon2.2_FBC_gene_names_fixed (PhysiCelldFBA/dfba_sbml_models), a genome-scale metabolic model of an organism or community that the file does not name: 43 reactions and 21 genes.
The model file names no subsystems; reactions are grouped by the subsystem or pathway that their identifiers have in BiGG, VMH, KEGG or MetaCyc, so a group may be only a fragment of its pathway.

- prenyl diphosphate(3-) + isopentenyl diphosphate(3-) → geranyl diphosphate(3-) + diphosphate(3-) in the peroxisome. dimethylallyltranstransferase (EC 2.5.1.1), encoded by HGNC_3631.
- geranyl diphosphate(3-) + isopentenyl diphosphate(3-) → 2-trans,6-trans-farnesyl diphosphate(3-) + diphosphate(3-) in the peroxisome. geranyltranstransferase (EC 2.5.1.10), encoded by HGNC_3631.
- 2-trans,6-trans-farnesyl diphosphate(3-) + isopentenyl diphosphate(3-) → 2-trans,6-trans,10-trans-geranylgeranyl diphosphate(3-) + diphosphate(3-) in the cytoplasm. farnesyltranstransferase (EC 2.5.1.29), encoded by HGNC_4249.
- prenyl diphosphate(3-) + 2-trans,6-trans-farnesyl diphosphate(3-) ⇌ trans,trans,cis-geranyl-geranyl-PP + diphosphate(3-) in the cytoplasm. RE3372, no gene assigned.
- (3S)-3-hydroxy-3-methylglutaryl-CoA → acetoacetate + acetyl-CoA(4-) in the mitochondrion. hydroxymethylglutaryl-CoA lyase (EC 4.1.3.4), encoded by HGNC_21359 or HGNC_5005.
- acetoacetate + ATP(4-) + coenzyme A(4-) → acetoacetyl-CoA(4-) + AMP(2-) + diphosphate(3-) in the mitochondrion. Acetoacetate:CoA ligase (AMP-forming) Butanoate metabolism EC:6.2.1.16, no gene assigned.
- (3S)-3-hydroxy-3-methylglutaryl-CoA → acetoacetate + acetyl-CoA(4-) in the peroxisome. hydroxymethylglutaryl-CoA lyase (EC 4.1.3.4), encoded by HGNC_5005.
- 2 acetyl-CoA(4-) → acetoacetyl-CoA(4-) + coenzyme A(4-) in the peroxisome. acetyl-CoA C-acetyltransferase, mitochondrial (EC 2.3.1.9), encoded by HGNC_94.
- coenzyme A(4-) + H+ + (3S)-3-hydroxy-3-methylglutaryl-CoA ⇌ acetoacetyl-CoA(4-) + acetyl-CoA(4-) + H2O in the peroxisome. (S)-3-Hydroxy-3-methylglutaryl-CoA acetoacetyl-CoA-lyase (CoA-acetylating) Synthesis and degradation of ketone bodies / Valine, leucine and isoleucine degradation / Butanoate metabolism EC:2.3.3.10, encoded by HGNC_5007.
- 2 H+ + lanosterol + 3 NADPH(4-) + 3 dioxygen → 4,4-dimethyl-5alpha-cholesta-8,14,24-trien-3beta-ol + formate + 4 H2O + 3 NADP(3-) in the cytoplasm. cytochrome P450 lanosterol 14-alpha-demethylase (NADP), encoded by HGNC_2648.
- lanosterol + NADPH(4-) + 2 dioxygen ⇌ 4,4-dimethyl-5alpha-cholesta-8,14,24-trien-3beta-ol + formate + 2 H2O + NADP(3-) in the cytoplasm. RE3181, no gene assigned.
- 24,25-dihydrolanosterol + NADPH(4-) + 2 dioxygen ⇌ 4,4-dimethylcholesta-8(9),14-dien-3beta-ol + formate + 2 H2O + NADP(3-) in the cytoplasm. RE3180, no gene assigned.
- 4,4-dimethylcholesta-8(9),14-dien-3beta-ol + H+ + NADPH(4-) ⇌ 4,4-dimethylcholesta-8(9)-en-3beta-ol + NADP(3-) in the cytoplasm. RE3134, encoded by HGNC_11863.
- H+ + lanosterol + NADPH(4-) ⇌ 24,25-dihydrolanosterol + NADP(3-) in the cytoplasm. RE2407, no gene assigned.
- 7-dehydrodesmosterol + H+ + NADPH(4-) ⇌ desmosterol + NADP(3-) in the cytoplasm. RE2410 (EC 1.3.1.21), no gene assigned.
- cholesterol + H+ + NADPH(4-) + dioxygen → 20-hydroxycholesterol + H2O + NADP(3-) in the mitochondrion. cholesterol monooxygenase (EC 1.14.15.6), no gene assigned.
- cholesterol + palmitoyl-CoA(4-) → coenzyme A(4-) + cholesterol ester in the cytoplasm. sterol O-acyltransferase (acyl-Coenzyme A: cholesterol acyltransferase) 1, encoded by HGNC_11177.
- 2 2-trans,6-trans-farnesyl diphosphate(3-) ⇌ presqualene diphosphate(3-) + diphosphate(3-) in the endoplasmic reticulum. Farnesyl-diphosphate:farnesyl-diphosphate farnesyltransferase Biosynthesis of steroids EC:2.5.1.21, encoded by HGNC_3629.
- presqualene diphosphate(3-) + H+ + NADPH(4-) ⇌ NADP(3-) + diphosphate(3-) + squalene in the endoplasmic reticulum. Presqualene diphosphate:farnesyl-diphosphate farnesyltransferase Biosynthesis of steroids EC:2.5.1.21, encoded by HGNC_3629.
- 4beta-methylzymosterol-4alpha-carboxylic acid + NADP(3-) → 3-dehydro-4-methylzymosterol + CO2 + H+ + NADPH(4-) in the endoplasmic reticulum. C-3 sterol dehydrogenase (4-methylzymosterol), encoded by HGNC_13398.
- 3-dehydro-4-methylzymosterol + NADP(3-) + dioxygen → CO2 + H+ + NADPH(4-) + zymosterol intermediate 2 in the endoplasmic reticulum. C-4 methyl sterol oxidase, encoded by HGNC_13398.
- H+ + NADPH(4-) + zymosterol intermediate 2 → NADP(3-) + zymosterol in the endoplasmic reticulum. C-3 sterol keto reductase (zymosterol), encoded by HGNC_5213.
- 5alpha-cholest-7-en-3beta-ol + NADP(3-) ⇌ 5alpha-cholesta-7,24-dien-3beta-ol + H+ + NADPH(4-) in the endoplasmic reticulum. lanosterol D24-reductase Biosynthesis of steroids EC:1.3.1.72, encoded by HGNC_2859.
- 5alpha-cholesta-7,24-dien-3beta-ol + FADH2(2-) → FAD + 5alpha-cholest-7-en-3beta-ol in the endoplasmic reticulum. 24-dehydrocholesterol reductase [Precursor], encoded by HGNC_2651 or HGNC_2859.
- H+ + 5alpha-cholest-7-en-3beta-ol + NADPH(4-) + dioxygen → cholesta-5,7-dien-3beta-ol + 2 H2O + NADP(3-) in the endoplasmic reticulum. Lathosterol oxidase (EC 1.14.21.6), encoded by HGNC_10547 or HGNC_2651.
- cholesta-5,7-dien-3beta-ol + H+ + NADPH(4-) → cholesterol + NADP(3-) in the endoplasmic reticulum. 7-dehydrocholesterol reductase (EC 1.3.1.21), encoded by HGNC_2860.
- fatty acyl-CoA + cholesterol → coenzyme A(4-) + 4 H+ + cholesterol ester in the endoplasmic reticulum. sterol O-acyltransferase (acyl-Coenzyme A: cholesterol acyltransferase) 1, no gene assigned.
- H+ + NADPH(4-) + zymosterol ⇌ NADP(3-) + 5alpha-cholest-8-en-3beta-ol in the endoplasmic reticulum. delta24-sterol reductase Biosynthesis of steroids EC:1.3.1.72, encoded by HGNC_2859.
- 4,4-dimethylcholesta-8(9),14-dien-3beta-ol + H+ + NADPH(4-) ⇌ 4,4-dimethylcholesta-8(9)-en-3beta-ol + NADP(3-) in the endoplasmic reticulum. RE3134, encoded by HGNC_11863.
- 5alpha-cholest-8-en-3beta-ol → 5alpha-cholest-7-en-3beta-ol in the endoplasmic reticulum. 3-beta-hydroxysteroid-delta(8),delta(7)-isomerase (EC 5.3.3.5), encoded by HGNC_3133.
- 5alpha-cholesta-7,24-dien-3beta-ol + H+ + NADPH(4-) + dioxygen → 7-dehydrodesmosterol + 2 H2O + NADP(3-) in the endoplasmic reticulum. Lathosterol oxidase, encoded by HGNC_10547.
- 7-dehydrodesmosterol + H+ + NADPH(4-) → desmosterol + NADP(3-) in the endoplasmic reticulum. 7-dehydrocholesterol reductase (EC 1.3.1.21), encoded by HGNC_2860.
- desmosterol + FADH2(2-) → cholesterol + FAD in the endoplasmic reticulum. 24-dehydrocholesterol reductase [Precursor], encoded by HGNC_2859.
- 14-demethyllanosterol + 3 H+ + 3 NADPH(4-) + 3 dioxygen → 4beta-methylzymosterol-4alpha-carboxylic acid + 4 H2O + 3 NADP(3-) in the endoplasmic reticulum. C-4 sterol methyl oxidase (4,4-dimethylzymosterol), encoded by HGNC_10545.
- 4beta-methylzymosterol-4alpha-carboxylic acid + NAD(1-) → 3-dehydro-4-methylzymosterol + CO2 + H+ + NADH(2-) in the endoplasmic reticulum. C-3 sterol dehydrogenase (4-methylzymosterol) (EC 5.3.3.1), encoded by HGNC_13398.
- 3-dehydro-4-methylzymosterol + NAD(1-) + dioxygen → CO2 + H+ + NADH(2-) + zymosterol intermediate 2 in the endoplasmic reticulum. C-4 methyl sterol oxidase, encoded by HGNC_10545 or HGNC_13398.
- 2 H+ + (3S)-3-hydroxy-3-methylglutaryl-CoA + 2 NADPH(4-) → coenzyme A(4-) + (R)-mevalonate + 2 NADP(3-) in the endoplasmic reticulum. Hydroxymethylglutaryl CoA reductase (ir) (EC 1.1.1.34), encoded by HGNC_5006.
- H+ + NADPH(4-) + dioxygen + squalene → (S)-2,3-epoxysqualene + H2O + NADP(3-) in the endoplasmic reticulum. Squalene epoxidase, endoplasmic reticular (NADP) (EC 1.14.13.132, 1.14.14.17, 1.14.99.7), encoded by HGNC_11279.
- 2 2-trans,6-trans-farnesyl diphosphate(3-) + H+ + NADPH(4-) → NADP(3-) + 2 diphosphate(3-) + squalene in the endoplasmic reticulum. Squalene synthase (EC 2.5.1.21), encoded by HGNC_3629.
- FADH2(2-) + zymosterol → FAD + 5alpha-cholest-8-en-3beta-ol in the endoplasmic reticulum. 24-dehydrocholesterol reductase [Precursor], encoded by HGNC_2859.
- zymosterol → 5alpha-cholesta-7,24-dien-3beta-ol in the endoplasmic reticulum. 3-beta-hydroxysteroid-delta(8),delta(7)-isomerase (EC 5.3.3.5), encoded by HGNC_3133.
- cholesta-5,7-dien-3beta-ol + H+ + NADH(2-) + dioxygen → 27alpha-hydroxy-7-dehydrocholesterol + H2O + NAD(1-) in the cytoplasm. RE2220, no gene assigned.
- fatty acyl-CoA + cholesterol → coenzyme A(4-) + 4 H+ + cholesterol ester in the cytoplasm. esterification of cholesterol to cholesterol ester within enterocytes, encoded by HGNC_11177 or HGNC_11178.

Genes: HGNC_94, HGNC_13398, HGNC_5213, HGNC_10545, HGNC_2859, HGNC_2651, HGNC_2860, HGNC_3631, HGNC_3133, HGNC_4249, HGNC_5006, HGNC_21359, HGNC_5005, HGNC_2648, HGNC_10547, HGNC_11177, HGNC_11279, HGNC_3629, HGNC_5007, HGNC_11863, HGNC_11178

Subsystem: Cholesterol metabolism